De Novo Triacylglycerol Biosynthesis TG(a-21:0/19:0/16:0) (PW164211)

Organism: Bos taurus
Category: Metabolic
Propagated by homology from PW039006

Summary:
A triglyceride (TG, triacylglycerol, TAG, or triacylglyceride) is an ester derived from glycerol and three fatty acids. Triglycerides are the main constituents of body fat in humans and other animals, as well as vegetable fat. They are also present in the blood to enable the bidirectional transference of adipose fat and blood glucose from the liver, and are a major component of human skin oils. (Wikipedia) De novo biosynthesis of triglycerides is also known as the phosphatidic acid pathway, and it is mainly associated with the liver and adipose tissue. All membrane-localized enzymes are coloured dark green in the image. First, dihydroxyacetone phosphate (or glycerone phosphate) from glycolysis is used by the cytosolic enzyme glycerol-3-phosphate dehydrogenase [NAD(+)] to synthesize sn-glycerol 3-phosphate. Second, the mitochondrial outer membrane enzyme glycerol-3-phosphate acyltransferase esterifies an acyl-group to the sn-1 position of sn-glycerol 3-phosphate to form 1-acyl-sn-glycerol 3-phosphate (lysophosphatidic acid or LPA). The next three steps are localized to the endoplasmic reticulum membrane. The enzyme 1-acyl-sn-glycerol-3-phosphate acyltransferase converts LPA into phosphatidic acid (1,2-diacyl-sn-glycerol 3-phosphate) by esterifying an acyl-group to the sn-2 position of the glycerol backbone. Next, magnesium-dependent phosphatidate phosphatase catalyzes the conversion of phosphatidic acid into diacylglycerol. Last, the enzyme diacylglycerol O-acyltransferase synthesizes triacylglycerol from diacylglycerol and a fatty acyl-CoA.

Reactions among these elements:
1. Dihydroxyacetone phosphate + NADH => Glycerol 3-phosphate + NAD; catalysed by Glycerol-3-phosphate dehydrogenase [NAD(+)], cytoplasmic (GPD1)
2. Anteisoheneicosanoyl-CoA + Glycerol 3-phosphate => Coenzyme A + LysoPA(a-21:0/0:0); catalysed by Glycerol-3-phosphate acyltransferase (GNPAT)
3. LysoPA(a-21:0/0:0) + Nonadecanoyl-CoA => Coenzyme A + PA(a-21:0/19:0); catalysed by 1-Acyl-sn-glycerol-3-phosphate acyltransferase
4. PA(a-21:0/19:0) + Water => DG(a-21:0/19:0/0:0) + Phosphate; catalysed by Phosphatidate phosphatase

Proteins:
Glycerol-3-phosphate dehydrogenase [NAD(+)], cytoplasmic (GPD1, Q5EA88)

Metabolites:
Anteisoheneicosanoyl-CoA; Coenzyme A; DG(a-21:0/19:0/0:0); Dihydroxyacetone phosphate; Glycerol 3-phosphate; Hydrogen Ion; LysoPA(a-21:0/0:0); NAD; NADH; Nonadecanoyl-CoA; PA(a-21:0/19:0); Phosphate; TG(a-21:0/19:0/16:0); Water